Methane metabolism - Corynebacterium pseudotuberculosis 31
KEGG pathway cop00680
Organism: Corynebacterium pseudotuberculosis 31 (Prokaryotes > Bacteria > Actinomycetota > Corynebacterium)
Genes are placed on KEGG's reference pathway by orthology. The organism may not use every step.
Class: Metabolism > Energy metabolism

Methane is metabolized principally by methanotrophs and methanogens in the global carbon cycle. Methanotrophs consume methane as the only source of carbon, while methanogens produce methane as a metabolic byproduct. Methylotrophs, which are microorganisms that can obtain energy for growth by oxidizing one-carbon compounds, such as methanol and methane, are situated between methanotrophs and methanogens. Methanogens can obtain energy for growth by converting a limited number of substrates to methane under anaerobic conditions. Three types of methanogenic pathways are known: CO2 to methane, methanol to methane, and acetate to methane. Methanogens use 2-mercaptoethanesulfonate (CoM; coenzyme M) as the terminal methyl carrier in methanogenesis and have four enzymes for CoM biosynthesis. Coenzyme B-Coenzyme M heterodisulfide reductase (Hdr), requiring for the final reaction steps of methanogenic pathway, is divided into two types: cytoplasmic HdrABC in most methanogens and membrane-bound HdrED in Methanosarcina species. In methanotrophs and methyltrophs methane is oxidized to form formaldehyde, which is at the diverging point for further oxidation to CO2 for energy source and assimilation for biosynthesis. There are three pathways that convert formaldehyde to C2 or C3 compounds: serine pathway, ribulose monophosphate pathway, and xylulose monophosphate pathway. The first two pathways are found in prokaryotes and the third is found in yeast. As a special case of methylotrophs, various amines can be used as carbon sources in trimethylamine metabolism.

## Serine biosynthesis, glycerate-3P => serine (module M00020, complete in this genome)
(1) 3-Phospho-D-glycerate => 3-Phosphonooxypyruvate. 3-Phospho-D-glycerate + NAD+ <=> 3-Phosphonooxypyruvate + NADH + H+ (R01513, EC 1.1.1.95). Catalysed by D-3-phosphoglycerate dehydrogenase / 2-oxoglutarate reductase: CP31_04870.
(2) 3-Phosphonooxypyruvate => O-Phospho-L-serine. O-Phospho-L-serine + 2-Oxoglutarate <=> 3-Phosphonooxypyruvate + L-Glutamate (R04173, EC 2.6.1.52). Catalysed by phosphoserine aminotransferase: serC (CP31_03395).
(3) O-Phospho-L-serine => L-Serine. O-Phospho-L-serine + H2O <=> L-Serine + Orthophosphate (R00582, EC 3.1.3.3). Catalysed by phosphoserine phosphatase: serB (CP31_08730).

## Formaldehyde assimilation, ribulose monophosphate pathway (module M00345, partly present)
(1) D-Ribulose 5-phosphate + Formaldehyde => D-arabino-Hex-3-ulose 6-phosphate. Reaction R05338. No gene is listed for this step.
(2) D-arabino-Hex-3-ulose 6-phosphate => D-Fructose 6-phosphate. Reaction R05339. No gene is listed for this step.
(3) D-Fructose 6-phosphate => D-Fructose 1,6-bisphosphate. ATP + D-Fructose 6-phosphate <=> ADP + D-Fructose 1,6-bisphosphate (R00756, EC 2.7.1.11). Catalysed by ATP-dependent phosphofructokinase / diphosphate-dependent phosphofructokinase: CP31_04790.
(4) D-Fructose 1,6-bisphosphate <=> D-Glyceraldehyde 3-phosphate. D-Fructose 1,6-bisphosphate <=> Glycerone phosphate + D-Glyceraldehyde 3-phosphate (R01068, EC 4.1.2.13). Catalysed by fructose-bisphosphate aldolase, class II: fbaA (CP31_09835).

## Further reactions
* Glycine => L-Serine. 5,10-Methylenetetrahydrofolate + Glycine + H2O <=> Tetrahydrofolate + L-Serine (R00945, EC 2.1.2.1). Catalysed by glycine hydroxymethyltransferase: CP31_04025.
* 2-Phospho-D-glycerate <=> Phosphoenolpyruvate. 2-Phospho-D-glycerate <=> Phosphoenolpyruvate + H2O (R00658, EC 4.2.1.11). Catalysed by enolase 1/2/3: CP31_03950.
* Phosphoenolpyruvate => Oxaloacetate. Orthophosphate + Oxaloacetate <=> H2O + Phosphoenolpyruvate + CO2 (R00345, EC 4.1.1.31). Catalysed by phosphoenolpyruvate carboxylase: CP31_05950.
* Oxaloacetate => (S)-Malate. (S)-Malate + NAD+ <=> Oxaloacetate + NADH + H+ (R00342, EC 1.1.1.37). Catalysed by malate dehydrogenase: CP31_08345.
* Acetate <=> Acetyl phosphate. ATP + Acetate <=> ADP + Acetyl phosphate (R00315, EC 2.7.2.1). Catalysed by acetate kinase: CP31_09695.
* Acetyl phosphate <=> Acetyl-CoA. Acetyl-CoA + Orthophosphate <=> CoA + Acetyl phosphate (R00230, EC 2.3.1.8). Catalysed by phosphate acetyltransferase: CP31_09700.
* (2R)-3-Sulfolactate => 3-Sulfopyruvate. (2R)-3-Sulfolactate + NAD+ <=> 3-Sulfopyruvate + NADH + H+ (R07136, EC 1.1.1.37). Catalysed by malate dehydrogenase: CP31_08345.
* D-Fructose 1,6-bisphosphate => D-Fructose 6-phosphate. D-Fructose 1,6-bisphosphate + H2O <=> D-Fructose 6-phosphate + Orthophosphate (R00762, EC 3.1.3.11). Catalysed by fructose-1,6-bisphosphatase II: glpX (CP31_04075).
* L-Serine => 5,10-Methylenetetrahydromethanopterin. L-Serine + 5,6,7,8-Tetrahydromethanopterin <=> 5,10-Methylenetetrahydromethanopterin + Glycine + H2O (R09099, EC 2.1.2.1). Catalysed by glycine hydroxymethyltransferase: CP31_04025.
* 2-Phospho-D-glycerate <=> 3-Phospho-D-glycerate (R01518, EC 5.4.2.11). Catalysed by 2,3-bisphosphoglycerate-dependent phosphoglycerate mutase: CP31_01600.

## Modules complete in this genome
* Serine biosynthesis, glycerate-3P => serine (M00020)
